Histidine metabolism in Lactiplantibacillus plantarum subsp. plantarum
Subsystem of Lactobacillus plantarum subsp. plantarum strain CGMCC 1.557 (Tjmoutinho/Lactobacillus), a genome-scale metabolic model of Lactiplantibacillus plantarum subsp. plantarum. It holds 15 reactions and 15 genes.
The model file names no subsystems; reactions are grouped by the subsystem or pathway that their identifiers have in BiGG, VMH, KEGG or MetaCyc, so a group may be only a fragment of its pathway.

1. 5-Amino-2-oxopentanoate:2-oxoglutarate aminotransferase, EC 2.6.1.9
   2-Oxoglutarate + L-histidinol-phosphate <-> L-Glutamate + imidazole acetol-phosphate  (cytosol)
   Genes: 337330_._9_._peg_._1744

2. N-Formimino-L-glutamate formiminohydrolase, EC 3.5.3.8
   L-Glutamate + Formamide -> H2O + N-Formimino-L-glutamate  (cytosol)
   Genes: 337330_._9_._peg_._1875

3. 5-Formiminotetrahydrofolate:L-glutamate N-formiminotransferase, EC 2.1.2.5
   L-Glutamate + 5-Formiminotetrahydrofolate <-> Tetrahydrofolate + N-Formimino-L-glutamate  (cytosol)
   Genes: 337330_._9_._peg_._851

4. 1-(5-phospho-D-ribosyl)-ATP:diphosphate phospho-alpha-D-ribosyl-transferase, EC 2.4.2.17
   ATP + PRPP -> PPi + H+ + Phosphoribosyl-ATP  (cytosol)
   Genes: 337330_._9_._peg_._1753

5. Phosphoribosyl-ATP pyrophosphohydrolase, EC 3.6.1.31
   H2O + Phosphoribosyl-ATP -> PPi + 2 H+ + Phosphoribosyl-AMP  (cytosol)
   Genes: 337330_._9_._peg_._1745 and 337330_._9_._peg_._1746

6. 1-(5-phospho-D-ribosyl)-AMP 1,6-hydrolase, EC 3.5.4.19
   H2O + Phosphoribosyl-AMP <-> phosphoribosylformiminoaicar-phosphate  (cytosol)
   Genes: 337330_._9_._peg_._1745 and 337330_._9_._peg_._1746

7. N-(5'-Phospho-D-ribosylformimino)-5-amino-1- (5''-phospho-D-ribosyl)-4-imidazolecarboxamide ketol-isomerase, EC 5.3.1.16
   H+ + phosphoribosylformiminoaicar-phosphate <-> phosphoribulosylformimino-AICAR-phosphate  (cytosol)
   Genes: 337330_._9_._peg_._1748

8. Imidazole-glycerol-3-phosphate synthase, EC 2.4.2.-, 4.1.3.-, 4.3.2.10
   L-Glutamine + phosphoribulosylformimino-AICAR-phosphate -> L-Glutamate + 2 H+ + D-erythro-imidazol-glycerol-phosphate + AICAR  (cytosol)
   Genes: 337330_._9_._peg_._1747

9. D-erythro-1-(Imidazol-4-yl)glycerol 3-phosphate hydro-lyase, EC 4.2.1.19
   D-erythro-imidazol-glycerol-phosphate -> H2O + imidazole acetol-phosphate  (cytosol)
   Genes: 337330_._9_._peg_._1750 or 337330_._9_._peg_._2847

10. L-Histidinol-phosphate phosphohydrolase, EC 3.1.3.15
   H2O + L-histidinol-phosphate -> Phosphate + L-Histidinol  (cytosol)
   Genes: 337330_._9_._peg_._1754

11. L-Histidinol:NAD+ oxidoreductase, EC 1.1.1.23
   NAD + L-Histidinol <-> NADH + H+ + L-Histidinal  (cytosol)
   Genes: 337330_._9_._peg_._1751 or 337330_._9_._peg_._1751

12. L-Histidinal:NAD+ oxidoreductase, EC 1.1.1.23
   H2O + NAD + L-Histidinal -> NADH + 2 H+ + L-Histidine  (cytosol)
   Genes: 337330_._9_._peg_._1751 or 337330_._9_._peg_._1751

13. beta-Alanyl-N(pai)-methyl-L-histidine hydrolase, EC 3.4.13.20, 3.4.13.5
   H2O + Anserine <-> beta-Alanine + 1-Methylhistidine  (cytosol)
   Genes: 337330_._9_._peg_._1479

14. N-Formyl-L-aspartate amidohydrolase, EC 3.5.1.15, 3.5.1.8
   H2O + N-Formyl-L-aspartate <-> L-Aspartate + Formate  (cytosol)
   Genes: 337330_._9_._peg_._1788

15. Imidazole acetaldehyde:NAD+ oxidoreductase, EC 1.2.1.3
   H2O + NAD + Imidazole acetaldehyde -> NADH + 2 H+ + 4-Imidazoleacetate  (cytosol)
   Genes: 337330_._9_._peg_._2662

Genes: 337330_._9_._peg_._1744, 337330_._9_._peg_._1753, 337330_._9_._peg_._1754, 337330_._9_._peg_._1751, 337330_._9_._peg_._1745, 337330_._9_._peg_._1746, 337330_._9_._peg_._1479, 337330_._9_._peg_._1748, 337330_._9_._peg_._1788, 337330_._9_._peg_._1747, 337330_._9_._peg_._2662, 337330_._9_._peg_._1875, 337330_._9_._peg_._1750, 337330_._9_._peg_._2847, 337330_._9_._peg_._851